One subsystem of SRR9275336.asm1 (Gibbons-Lab/2021_microbiome_course_data), a genome-scale metabolic model of an organism or community that the file does not name: 66 reactions and 12 genes.
The model file names no subsystems; reactions are grouped by the subsystem or pathway that their identifiers have in BiGG, VMH, KEGG or MetaCyc, so a group may be only a fragment of its pathway.

1. 3 hydroxyacyl CoA dehydratase  3 hydroxyheptanoyl CoA
   H2O + Hep 2 enoyl CoA <=> 3 Hydroxyheptanoyl CoA  (cytosol)
   Genes: k141_95_70

2. 3 hydroxyacyl CoA dehydrogenase   3 oxoheptaryl CoA
   3 Hydroxyheptanoyl CoA + NAD+ => 3 oxoheptanoyl CoA + H+ + NADH  (cytosol)
   Genes: k141_95_70

3. 3 hydroxyacyl CoA dehydratase  3 hydroxynonanoyl CoA
   H2O + Nona 2 enoyl CoA <=> 3 Hydroxynonanoyl CoA  (cytosol)
   Genes: k141_95_70

4. 3 hydroxyacyl CoA dehydrogenase  3 oxononaryl CoA
   3 Hydroxynonanoyl CoA + NAD+ => 3 Oxononanoyl CoA + H+ + NADH  (cytosol)
   Genes: k141_95_70

5. 3 hydroxyacyl CoA dehydratase  3 hydroxyphenyldecanoyl CoA
   H2O + Phenyl deca 2 enoyl CoA <=> 3 Hydroxyphenyldecanoyl CoA  (cytosol)
   Genes: k141_95_70

6. 3 hydroxyacyl CoA dehydrogenase  3 oxophenydecanoyl CoA
   3 Hydroxyphenyldecanoyl CoA + NAD+ => 3 Oxophenyldecanoyl CoA + H+ + NADH  (cytosol)
   Genes: k141_95_70

7. 3 hydroxyacyl CoA dehydratase  3 hydroxyphenylnonanoyl CoA
   H2O + Phenyl nona 2 enoyl CoA <=> 3 Hydroxyphenylnonanoyl CoA  (cytosol)
   Genes: k141_95_70

8. 3 hydroxyacyl CoA dehydrogenase  3 oxophenynonanoyl CoA
   3 Hydroxyphenylnonanoyl CoA + NAD+ => 3 Oxophenylnonanoyl CoA + H+ + NADH  (cytosol)
   Genes: k141_95_70

9. 3 hydroxyacyl CoA dehydratase  3 hydroxyphenyloctanoyl CoA
   H2O + Phenyl octa 2 enoyl CoA <=> 3 Hydroxyphenyloctanoyl CoA  (cytosol)
   Genes: k141_95_70

10. 3 hydroxyacyl CoA dehydrogenase  3 oxophenyoctanoyl CoA
   3 Hydroxyphenyloctanoyl CoA + NAD+ => 3 Oxophenyloctanoyl CoA + H+ + NADH  (cytosol)
   Genes: k141_95_70

11. 3 hydroxyacyl CoA dehydratase  3 hydroxyphenylheptanoyl CoA
   H2O + Phenyl hepta 2 enoyl CoA <=> 3 Hydroxyphenylheptanoyl CoA  (cytosol)
   Genes: k141_95_70

12. 3 hydroxyacyl CoA dehydrogenase  3 oxophenyheptanoyl CoA
   3 Hydroxyphenylheptanoyl CoA + NAD+ => 3 Oxophenylheptanoyl CoA + H+ + NADH  (cytosol)
   Genes: k141_95_70

13. 3 hydroxyacyl CoA dehydratase  3 hydroxyphenylhexanoyl CoA
   H2O + Phenyl hexa 2 enoyl CoA <=> 3 Hydroxyphenylhexanoyl CoA  (cytosol)
   Genes: k141_95_70

14. 3 hydroxyacyl CoA dehydrogenase  3 oxophenyhexanoyl CoA
   3 Hydroxyphenylhexanoyl CoA + NAD+ => 3 Oxophenylhexanoyl CoA + H+ + NADH  (cytosol)
   Genes: k141_95_70

15. 3 hydroxyacyl CoA dehydratase  3 hydroxyphenylpentanoyl CoA
   H2O + Phenyl pent 2 enoyl CoA <=> 3 Hydroxyphenylpentanoyl CoA  (cytosol)
   Genes: k141_95_70

16. 3 hydroxyacyl CoA dehydrogenase  3 oxophenypentanoyl CoA
   3 Hydroxyphenylpentanoyl CoA + NAD+ => 3 Oxophenylpentanoyl CoA + H+ + NADH  (cytosol)
   Genes: k141_95_70

17. 3 hydroxyacyl CoA dehydratase  3 hydroxyphenylbutyryl CoA
   H2O + 4 Phenyl but 2 enoyl CoA <=> 3 Hydroxyphenylbutanoyl CoA  (cytosol)
   Genes: k141_95_70

18. 3 hydroxyacyl CoA dehydrogenase  3 oxophenybutyryl CoA
   3 Hydroxyphenylbutanoyl CoA + NAD+ => 3 Oxophenylbutanoyl CoA + H+ + NADH  (cytosol)
   Genes: k141_95_70

19. 3 hydroxyacyl CoA dehydratase  3 hydroxy 6 acetylthiohexanoyl CoA
   6 acetylthiohex 2 enoyl CoA + H2O <=> 3 Hydroxy 6 acetylthiohexanoyl CoA  (cytosol)
   Genes: k141_95_70

20. 3 hydroxyacyl CoA dehydrogenase  3 oxo 6acetylthiohexanoyl CoA
   3 Hydroxy 6 acetylthiohexanoyl CoA + NAD+ => 3 Oxo 6 acetylthiohexanoyl CoA + H+ + NADH  (cytosol)
   Genes: k141_95_70

21. 3 hydroxyacyl CoA dehydratase  3 hydroxy  7Z  tetradecenyl CoA
   S 3 hydroxy 7Z tetradecenyl CoA <=> H2O + Trans cis tetradeca 2 7 dienoyl CoA  (cytosol)
   Genes: k141_95_70

22. Acyl CoA dehydrogenase  cis tetradec 7 enoyl CoA
   FAD + Tetradecenoyl-CoA (n-C14:1CoA) <=> FADH2 + Trans cis tetradeca 2 7 dienoyl CoA  (cytosol)

23. 3 hydroxyacyl CoA dehydratase  3 hydroxy  5Z  dodedecenyl CoA
   S 3 hydroxy 5Z dodedecenyl CoA <=> Trans cis dodedeca 2 5 dienoyl CoA + H2O  (cytosol)
   Genes: k141_95_70

24. Acyl CoA dehydrogenase  cis dodedec 5 enoyl CoA  C121d5
   Cis dodedec 5 enoyl CoA + FAD + H+ <=> Trans cis dodedeca 2 5 dienoyl CoA + FADH2  (cytosol)

25. 3 hydroxyacyl CoA dehydratase  3 hydroxy  5Z  tetradecenyl CoA
   3-hydroxy-(5Z)-dodecenoyl-CoA <=> H2O + Trans cis tetradeca 2 5 dienoyl CoA  (cytosol)
   Genes: k141_95_70

26. 3 hydroxyacyl CoA dehydratase  3 hydroxy  5Z 8Z  tetradec dienyl CoA
   S 3 hydroxy 5Z 8Z tetradecedienyl CoA <=> H2O + Trans cis cis tetradec 2 5 8 trienoyl CoA  (cytosol)
   Genes: k141_95_70

27. 3 hydroxyacyl CoA dehydratase  3 hydroxy  6Z  dodedecenyl CoA
   S 3 hydroxy 6Z dodedecenyl CoA <=> Trans cis dodedec 2 6 dienoyl CoA + H2O  (cytosol)
   Genes: k141_95_70

28. 3 hydroxyacyl CoA dehydratase  3 hydroxy  4Z  decenyl CoA
   3 Hydroxy 4Z decenoyl CoA <=> 2 trans 4 cis decadienoyl CoA + H2O  (cytosol)
   Genes: k141_95_70

29. 2 4 dienoyl CoA reductase
   2 trans 4 cis decadienoyl CoA + H+ + NADPH => Trans-Dec-2-enoyl-CoA + NADP+  (cytosol)
   Genes: k141_82_77

30. Acyl CoA dehydrogenase  4 cis decenoyl CoA
   4 cis decenoyl CoA + FAD + 2 H+ <=> 2 trans 4 cis decadienoyl CoA + FADH2  (cytosol)

31. Linoleoyl-CoA hydrolase (18:2(9Z,12Z)), EC 3.1.2.2
   H2O + Linoleic coenzyme A => CoA + H+ + Linoleic acid (all cis C18:2) n-6  (cytosol)
   Genes: k141_95_268

32. Fatty acid  CoA ligase  tetradecenoate, EC 6.2.1.3
   ATP + CoA + Tetradecenoate (n-C14:1) => AMP + Diphosphate + Tetradecenoyl-CoA (n-C14:1CoA)  (cytosol)
   Genes: k141_31_13 or k141_77_8 or k141_81_63 or k141_86_45 or k141_95_198

33. Fatty acid  CoA ligase  hexanoate
   ATP + CoA + Hexanoate (n-C6:0) => AMP + Hexanoyl-CoA (n-C6:0CoA) + Diphosphate  (cytosol)

34. 3 hydroxyacyl CoA dehydrogenase  3 oxo  7Z  tetradecenyl CoA
   S 3 hydroxy 7Z tetradecenyl CoA + NAD+ => 3 oxo 7Z tetradecenyl CoA + H+ + NADH  (cytosol)
   Genes: k141_95_70

35. Acetyl CoA C acyltransferase  cis dodedec 5 enoyl CoA  C121d5
   3 oxo 7Z tetradecenyl CoA + CoA => Acetyl-CoA + Cis dodedec 5 enoyl CoA  (cytosol)

36. Fatty acid synthase  n C80   lumped reaction, EC 2.3.1.85
   Acetyl-CoA + 8 H+ + 3 Malonyl CoA + 6 NADPH => 3 CO2 + 4 CoA + 2 H2O + 6 NADP+ + Octanoate (n-C8:0)  (cytosol)
   Genes: k141_46_8 or (k141_46_8 and k141_49_78)

37. Fatty acid synthase  n C100, EC 2.3.1.85
   3 H+ + Malonyl CoA + 2 NADPH + Octanoate (n-C8:0) => CO2 + CoA + Decanoate (n-C10:0) + H2O + 2 NADP+  (cytosol)
   Genes: k141_46_8 or (k141_46_8 and k141_49_78)

38. Fatty acid synthase  n C120, EC 2.3.1.85
   Decanoate (n-C10:0) + 3 H+ + Malonyl CoA + 2 NADPH => CO2 + CoA + Dodecanoate (n-C12:0) + H2O + 2 NADP+  (cytosol)
   Genes: k141_46_8 or (k141_46_8 and k141_49_78)

39. Fatty acid synthase  n C140, EC 2.3.1.85
   Dodecanoate (n-C12:0) + 3 H+ + Malonyl CoA + 2 NADPH => CO2 + CoA + H2O + 2 NADP+ + Tetradecanoate (n-C14:0)  (cytosol)
   Genes: k141_46_8 or (k141_46_8 and k141_49_78)

40. Fatty acid oxidation (tetradecanoate)
   ATP + 7 CoA + 6 FAD + 6 H2O + 6 NAD+ + Tetradecanoate (n-C14:0) => 7 Acetyl-CoA + AMP + 6 FADH2 + 6 H+ + 6 NADH + Diphosphate  (cytosol)
   Genes: k141_95_70

41. Fatty acid synthase  n C160, EC 2.3.1.85
   3 H+ + Malonyl CoA + 2 NADPH + Tetradecanoate (n-C14:0) => CO2 + CoA + H2O + Hexadecanoate (n-C16:0) + 2 NADP+  (cytosol)
   Genes: k141_46_8 or (k141_46_8 and k141_49_78)

42. Fatty acid oxidation (n-C16:0)
   ATP + 8 CoA + 7 FAD + 7 H2O + Hexadecanoate (n-C16:0) + 7 NAD+ => 8 Acetyl-CoA + AMP + 7 FADH2 + 7 H+ + 7 NADH + Diphosphate  (cytosol)
   Genes: k141_95_70

43. Fatty acid synthase  n C180, EC 2.3.1.85
   3 H+ + Hexadecanoate (n-C16:0) + Malonyl CoA + 2 NADPH => CO2 + CoA + H2O + 2 NADP+ + Octadecanoate (n-C18:0)  (cytosol)
   Genes: k141_46_8 or (k141_46_8 and k141_49_78)

44. Fatty acid oxidation (octadecanoate)
   ATP + 9 CoA + 8 FAD + 8 H2O + 8 NAD+ + Octadecanoate (n-C18:0) => 9 Acetyl-CoA + AMP + 8 FADH2 + 8 H+ + 8 NADH + Diphosphate  (cytosol)
   Genes: k141_95_70

45. Fatty acid synthase  n C181
   4 H+ + Hexadecanoate (n-C16:0) + Malonyl CoA + 3 NADPH + O2 => CO2 + CoA + 3 H2O + 3 NADP+ + Octadecenoate (n-C18:1)  (cytosol)
   Genes: k141_46_8 and k141_49_78

46. FAO10
   ATP + 9 CoA + 7 FAD + 8 H2O + 8 NAD+ + Octadecenoate (n-C18:1) => 9 Acetyl-CoA + AMP + 7 FADH2 + 8 H+ + 8 NADH + Diphosphate  (cytosol)
   Genes: k141_95_70

47. Fatty acid synthase  n C161
   4 H+ + Malonyl CoA + 3 NADPH + O2 + Tetradecanoate (n-C14:0) => CO2 + CoA + 3 H2O + Hexadecenoate (n-C16:1) + 3 NADP+  (cytosol)
   Genes: k141_46_8 and k141_49_78

48. FAO11
   ATP + 8 CoA + 6 FAD + 7 H2O + Hexadecenoate (n-C16:1) + 7 NAD+ => 8 Acetyl-CoA + AMP + 6 FADH2 + 7 H+ + 7 NADH + Diphosphate  (cytosol)
   Genes: k141_95_70

49. Long-Chain-Fatty-Acid Coenzyme A Ligase
   ATP + CoA + Dodecanoate (n-C12:0) => AMP + Dodecanoyl-CoA (n-C12:0CoA) + Diphosphate  (cytosol)
   Genes: k141_31_13 or k141_77_8 or k141_81_63 or k141_86_45 or k141_95_198

50. 3 hydroxyacyl CoA dehydrogenase  3 oxo  5Z  dodedecenyl CoA
   S 3 hydroxy 5Z dodedecenyl CoA + NAD+ => 3 oxo 5Z dodedecenyl CoA + H+ + NADH  (cytosol)
   Genes: k141_95_70

51. Acetyl CoA C acyltransferase  cis dec 3 enoyl CoA  C101d3
   3 oxo 5Z dodedecenyl CoA + CoA => Acetyl-CoA + 1-decanoyl-CoA  (cytosol)

52. Decenyl coa cis trans isomerization  cis dec 3 enoyl CoA
   1-decanoyl-CoA => Trans-Dec-2-enoyl-CoA + H+  (cytosol)
   Genes: k141_95_70

53. 3 hydroxyacyl CoA dehydrogenase  3 oxo  5Z  tetradecenyl CoA
   3-hydroxy-(5Z)-dodecenoyl-CoA + NAD+ => 3 oxo 5Z tetradecenyl CoA + H+ + NADH  (cytosol)
   Genes: k141_95_70

54. 3 hydroxyacyl CoA dehydrogenase  3 oxo  5Z 8Z  tetradec dienyl CoA
   S 3 hydroxy 5Z 8Z tetradecedienyl CoA + NAD+ => 3 oxo 5Z 8Z tetradec dienyl CoA + H+ + NADH  (cytosol)
   Genes: k141_95_70

55. Acetyl CoA C acyltransferase  cis cis dodedec 3 6 dienoyl CoA
   3 oxo 5Z 8Z tetradec dienyl CoA + CoA => Acetyl-CoA + Cis cis dodedec 3 6 dienoyl CoA  (cytosol)

56. Cis trans isomerization  cis trans isomerization  3Z 6Z dodec dienoyl CoA
   Cis cis dodedec 3 6 dienoyl CoA => Trans cis dodedec 2 6 dienoyl CoA  (cytosol)
   Genes: k141_95_70

57. 3 hydroxyacyl CoA dehydrogenase  3 oxo  6Z  dodedecenyl CoA
   S 3 hydroxy 6Z dodedecenyl CoA + NAD+ => 3 oxo 6Z dodedecenyl CoA + H+ + NADH  (cytosol)
   Genes: k141_95_70

58. Acetyl CoA C acyltransferase  4 cis decenoyl CoA
   3 oxo 6Z dodedecenyl CoA + CoA => Acetyl-CoA + 4 cis decenoyl CoA  (cytosol)

59. 3 hydroxyacyl CoA dehydrogenase  3 oxo  4Z  decenyl CoA
   3 Hydroxy 4Z decenoyl CoA + NAD+ => 3 oxo 4Z decenoyl CoA + H+ + NADH  (cytosol)
   Genes: k141_95_70

60. Palmitoyl Coenzyme A Hydrolase
   H2O + Vaccenyl coenzyme A => CoA + H+ + Vaccenic acid  (cytosol)
   Genes: k141_95_268

61. Malonyl-CoA Decarboxylase cytoplasmic, EC 4.1.1.9
   H+ + Malonyl CoA => Acetyl-CoA + CO2  (cytosol)
   Genes: k141_46_6 and k141_46_7

62. PLCD
   H2O + Phosphatidyl 1D myo inositol => 1,2-Diacyl-sn-glycerol (dihexadecanoyl, n-C16:0) + H+ + 1D-myo-Inositol 1-phosphate  (cytosol)

63. Fatty acid CoA thioesterase  pentanoate
   H2O + Pentanoyl-CoA => CoA + H+ + Pentanoate  (cytosol)
   Genes: k141_95_268

64. Fatty acid  CoA ligase  pentanoate
   ATP + CoA + Pentanoate => AMP + Diphosphate + Pentanoyl-CoA  (cytosol)

65. Fatty acid CoA thioesterase  heptanoate
   H2O + Heptanoyl-COA => CoA + H+ + Heptanoate  (cytosol)
   Genes: k141_95_268

66. Acyl-CoA synthetase (7:0)
   ATP + CoA + Heptanoate => AMP + Heptanoyl-COA + Diphosphate  (cytosol)
   Genes: k141_77_8 or k141_95_198

Subsystem: Fatty Acid Metabolism